iECs_1301 (pascalaldo/bigg_models_data): Glutamate metabolism
Organism: an organism or community that the file does not name
6 reactions and 10 genes.
The model file names no subsystems; reactions are grouped by the subsystem or pathway that their identifiers have in BiGG, VMH, KEGG or MetaCyc, so a group may be only a fragment of its pathway.

- L-Glutamine + H2O -> L-Glutamate + Ammonium in the periplasm. glutaminase (EC 1.4.1.13, 1.4.7.1, 3.5.1.2), encoded by ECs3833.
- ATP + L-Glutamate + Ammonium -> ADP + L-Glutamine + H+ + Phosphate in the cytosol. glutamine synthetase (EC 6.3.1.2), encoded by ECs4792 or ECs1874.
- L-Glutamine + H2O -> L-Glutamate + Ammonium in the cytosol. glutaminase (EC 1.4.1.13, 1.4.7.1, 3.5.1.2), encoded by ECs2521 or ECs0538 or ECs2131.
- L-Glutamate + H+ -> 4-Aminobutanoate + CO2 in the cytosol. Glutamate Decarboxylase (EC 4.1.1.15), encoded by ECs2098.
- L-Glutamate + H2O + NADP+ <-> 2-Oxoglutarate + H+ + NADPH + Ammonium in the cytosol. glutamate dehydrogenase (NADP) (EC 1.4.1.13, 1.4.1.3, 1.4.1.4), encoded by ECs2467.
- 2-Oxoglutarate + L-Glutamine + H+ + NADPH -> 2 L-Glutamate + NADP+ in the cytosol. glutamate synthase NADPH (EC 1.4.1.13), encoded by ECs4091 and ECs4092.